Cardiolipin Biosynthesis CL(i-15:0/i-17:0/i-20:0/i-24:0) (PW478267)

Organism: Homo sapiens
Category: Metabolic

Summary:
Cardiolipin (CL) is an important component of the inner mitochondrial membrane where it constitutes about 20% of the total lipid composition. It is essential for the optimal function of numerous enzymes that are involved in mitochondrial energy metabolism (Wikipedia). Cardiolipin biosynthesis occurs mainly in the mitochondria, but there also exists an alternative synthesis route for CDP-diacylglycerol that takes place in the endoplasmic reticulum. This second route may supplement this pathway. All membrane-localized enzymes are coloured dark green in the image. First, dihydroxyacetone phosphate (or glycerone phosphate) from glycolysis is used by the cytosolic enzyme glycerol-3-phosphate dehydrogenase [NAD(+)] to synthesize sn-glycerol 3-phosphate. Second, the mitochondrial outer membrane enzyme glycerol-3-phosphate acyltransferase esterifies an acyl-group to the sn-1 position of sn-glycerol 3-phosphate to form 1-acyl-sn-glycerol 3-phosphate (lysophosphatidic acid or LPA). Third, the enzyme 1-acyl-sn-glycerol-3-phosphate acyltransferase converts LPA into phosphatidic acid (PA or 1,2-diacyl-sn-glycerol 3-phosphate) by esterifying an acyl-group to the sn-2 position of the glycerol backbone. PA is then transferred to the inner mitochondrial membrane to continue cardiolipin synthesis. Fourth, magnesium-dependent phosphatidate cytidylyltransferase catalyzes the conversion of PA into CDP-diacylglycerol. Fifth, CDP-diacylglycerol--glycerol-3-phosphate 3-phosphatidyltransferase synthesizes phosphatidylglycerophosphate (PGP). Sixth, phosphatidylglycerophosphatase and protein-tyrosine phosphatase dephosphorylates PGP to form phosphatidylglycerol (PG). Last, cardiolipin synthase catalyzes the synthesis of cardiolipin by transferring a phosphatidyl group from a second CDP-diacylglycerol to PG. It requires a divalent metal cation cofactor.

Proteins:
Glycerol-3-phosphate dehydrogenase [NAD(+)], cytoplasmic (GPD1, P21695); 1-Acyl-sn-glycerol-3-phosphate acyltransferase epsilon (AGPAT5, Q9NUQ2); Phosphatidate cytidylyltransferase 2 (CDS2, O95674); CDP-diacylglycerol--glycerol-3-phosphate 3-phosphatidyltransferase, mitochondrial (PGS1, Q32NB8); Phosphatidylglycerophosphatase and protein-tyrosine phosphatase 1 (PTPMT1, Q8WUK0); Cardiolipin synthase (CRLS1, Q9UJA2); Glycerol-3-phosphate acyltransferase

Genes in the diagram:
GPAM

Metabolites:
CDP-DG(i-15:0/i-17:0); CDP-DG(i-20:0/i-24:0); Coenzyme A; Cytidine monophosphate; Cytidine triphosphate; Dihydroxyacetone phosphate; Glycerol 3-phosphate; Hydrogen Ion; Isoheptadecanoyl-CoA; Isopentadecanoyl-CoA; LysoPA(i-15:0/0:0); NAD; NADH; PA(i-15:0/i-17:0); PG(16:0/16:0); Phosphate; Pyrophosphate; Water

Reactions among these elements:
1. Dihydroxyacetone phosphate + NADH => Glycerol 3-phosphate + NAD; enzyme: Glycerol-3-phosphate dehydrogenase [NAD(+)], cytoplasmic (GPD1)
2. Isopentadecanoyl-CoA + Glycerol 3-phosphate => Coenzyme A + LysoPA(i-15:0/0:0); enzyme: Glycerol-3-phosphate acyltransferase

References:
PMID 16678169, PMID 21173190, PMID 22409430, PMID 18238778, PMID 16460752